Nucleotide sugar metabolism in Yersinia enterocolitica subsp palearctica YE 149
Subsystem of AGORA2 Yersinia enterocolitica subsp palearctica YE 149, a genome-scale metabolic model of Yersinia enterocolitica subsp palearctica YE 149, version 2.01. It holds 6 reactions and 13 genes.

1. GTP:alpha-D-glucose-1-phosphate guanylyltransferase (AGPGT)
   D-Glucose 1-phosphate + GTP + H+ => GDP-glucose + Diphosphate  (cytosol)
   Genes: WP_005159941.1 or YE149_RS18440

2. CDP-3,6-dideoxy-D-glucose 2-epimerase (DDOGE)
   CDP-3,6-dideoxy-D-glucose <=> CDP-3,6-dideoxy-D-mannose  (cytosol)
   Genes: WP_005162608.1 or YE149_RS05100

3. ADP:glucose-1-phosphate adenylyltransferase (G1PAT)
   ADP + D-Glucose 1-phosphate + H+ <=> ADP alpha-D-glucoside(2-) + phosphate  (cytosol)
   Genes: WP_020282626.1

4. Glucose-1-Phosphate Thymidylyltransferase (G1PTT), EC 2.7.7.24
   dTTP + D-Glucose 1-phosphate + H+ => dTDP-glucose(2-) + Diphosphate  (cytosol)
   Genes: WP_005157835.1 or YE149_RS12890 or YE149_RS05085 or WP_005162595.1
   MetaNetX MNXR69063

5. DTDPglucose 4, 6-Dehydratase (TDPGDH), EC 4.2.1.46
   dTDP-glucose(2-) => dTDP-4-dehydro-6-deoxy-alpha-D-glucose(2-) + H2O  (cytosol)
   Genes: WP_013649040.1 or YE149_RS05090
   MetaNetX MNXR5009

6. ATP:D-ribose-5-phosphate 1-phosphotransferase (R5PPT)
   ATP + alpha-D-Ribose 5-phosphate <=> ADP + H+ + D-Ribose 1,5-bisphosphate  (cytosol)
   Genes: WP_005164158.1 or YE149_RS15380

Genes: WP_005159941.1, YE149_RS18440, WP_005162608.1, YE149_RS05100, WP_020282626.1, WP_005157835.1, YE149_RS12890, YE149_RS05085, WP_005162595.1, WP_005164158.1, YE149_RS15380, WP_013649040.1, YE149_RS05090